BW25113 (Rodri-rf/Metabolic_engineering_weird_tests): Membrane Lipid Metabolism
Organism: Escherichia coli str. K-12 substr. MG1655
43 reactions and 17 genes.
The model file names no subsystems; reactions are grouped by the subsystem or pathway that their identifiers have in BiGG, VMH, KEGG or MetaCyc, so a group may be only a fragment of its pathway.

1. Acyl-CoA dehydrogenase (octadecanoyl-CoA) (ACOAD8f)
   FAD + Stearoyl-CoA (n-C18:0CoA) <-> FADH2 + Trans-Octadec-2-enoyl-CoA  (cytosol)
   Genes: fadE

2. 3-hydroxyacyl-CoA dehydratase (3-hydroxyoctadecanoyl-CoA) (ECOAH8), EC 4.2.1.134, 4.2.1.17
   (S)-3-Hydroxyoctadecanoyl-CoA <-> H2O + Trans-Octadec-2-enoyl-CoA  (cytosol)
   Genes: fadJ or fadB

3. 3-cis-2-trans-enoyl-CoA isomerase (CTECOAI8), EC 5.3.3.8
   Octadecenoyl-CoA (n-C18:1CoA) <-> Trans-Octadec-2-enoyl-CoA  (cytosol)
   Genes: fadB

4. Acyl-CoA dehydrogenase (dodecanoyl-CoA) (ACOAD5f), EC 1.3.99.3, 1.3.99.-, 1.3.3.6, 1.3.8.8, 1.3.8.7
   Dodecanoyl-CoA (n-C12:0CoA) + FAD <-> Trans-Dodec-2-enoyl-CoA + FADH2  (cytosol)
   Genes: fadE

5. 3-hydroxyacyl-CoA dehydratase (3-hydroxydodecanoyl-CoA) (ECOAH5), EC 4.2.1.17, 4.2.1.74
   (S)-3-Hydroxydodecanoyl-CoA <-> Trans-Dodec-2-enoyl-CoA + H2O  (cytosol)
   Genes: fadJ or fadB

6. Acyl-CoA dehydrogenase (octanoyl-CoA) (ACOAD3f), EC 1.3.99.3, 1.3.99.-, 1.3.3.6, 1.3.8.8, 1.3.8.7
   FAD + Octanoyl-CoA (n-C8:0CoA) <-> FADH2 + Trans-Oct-2-enoyl-CoA  (cytosol)
   Genes: fadE

7. 3-hydroxyacyl-CoA dehydratase (3-hydroxyoctanoyl-CoA) (ECOAH3), EC 4.2.1.17, 4.2.1.74
   (S)-3-Hydroxyoctanoyl-CoA <-> H2O + Trans-Oct-2-enoyl-CoA  (cytosol)
   Genes: fadJ or fadB

8. Acyl-CoA dehydrogenase (hexanoyl-CoA) (ACOAD2f), EC 1.3.99.3
   FAD + Hexanoyl-CoA (n-C6:0CoA) <-> FADH2 + Trans-Hex-2-enoyl-CoA  (cytosol)
   Genes: fadE

9. 3-hydroxyacyl-CoA dehydratase (3-hydroxyhexanoyl-CoA) (ECOAH2), EC 4.2.1.17, 4.2.1.74
   (S)-3-Hydroxyhexanoyl-CoA <-> H2O + Trans-Hex-2-enoyl-CoA  (cytosol)
   Genes: fadJ or fadB

10. Acyl-CoA dehydrogenase (decanoyl-CoA) (ACOAD4f), EC 1.3.99.3
   Decanoyl-CoA (n-C10:0CoA) + FAD <-> Trans-Dec-2-enoyl-CoA + FADH2  (cytosol)
   Genes: fadE

11. 3-hydroxyacyl-CoA dehydratase (3-hydroxydecanoyl-CoA) (ECOAH4), EC 4.2.1.17, 4.2.1.74
   (S)-3-Hydroxydecanoyl-CoA <-> Trans-Dec-2-enoyl-CoA + H2O  (cytosol)
   Genes: fadJ or fadB

12. Acyl-CoA dehydrogenase (tetradecanoyl-CoA) (ACOAD6f), EC 1.3.99.3, 1.3.8.9, 1.3.99.-, 1.3.3.6, 1.3.8.8, 1.3.8.7
   FAD + Tetradecanoyl-CoA (n-C14:0CoA) <-> FADH2 + Trans-Tetradec-2-enoyl-CoA  (cytosol)
   Genes: fadE

13. 3-hydroxyacyl-CoA dehydratase (3-hydroxytetradecanoyl-CoA) (ECOAH6), EC 4.2.1.17, 4.2.1.74
   (S)-3-Hydroxytetradecanoyl-CoA <-> H2O + Trans-Tetradec-2-enoyl-CoA  (cytosol)
   Genes: fadJ or fadB

14. 3-cis-2-trans-enoyl-CoA isomerase (CTECOAI6), EC 5.3.3.8
   Tetradecenoyl-CoA (n-C14:1CoA) <-> Trans-Tetradec-2-enoyl-CoA  (cytosol)
   Genes: fadB

15. 3-hydroxyacyl-CoA dehydrogenase (3-oxooctadecanoyl-CoA), peroxisomal (HACD8), EC 1.1.1.35
   3-Oxooctadecanoyl-CoA + H+ + NADH <-> (S)-3-Hydroxyoctadecanoyl-CoA + NAD+  (cytosol)
   Genes: fadB or fadJ

16. Acetyl-CoA acyltransferase (hexadecanoyl-CoA), (r) (ACACT8r)
   3-Oxooctadecanoyl-CoA + CoA <-> Acetyl-CoA + Palmitoyl-CoA (n-C16:0CoA)  (cytosol)
   Genes: fadI or fadA

17. Acetyl-CoA carboxylase (ACCOAC), EC 6.4.1.2
   Acetyl-CoA + ATP + Bicarbonate -> ADP + H+ + Malonyl CoA + Phosphate  (cytosol)
   Genes: accD and accB and accC and accA

18. Malonyl-CoA-ACP transacylase (MCOATA), EC 2.3.1.85, 2.3.1.86, 2.3.1.0, 2.3.1.39, 2.3.1.-
   Acyl carrier protein + Malonyl CoA <-> CoA + Malonyl-[acyl-carrier protein]  (cytosol)
   Genes: acpP and fabD

19. Beta-ketoacyl-ACP synthase (KAS14), EC 2.3.1.180, 2.3.1.85, 2.3.1.86, 2.3.1.179, 2.3.1.-, 2.3.1.41
   Acetyl-ACP + H+ + Malonyl-[acyl-carrier protein] -> Acyl carrier protein + Acetoacetyl-ACP + CO2  (cytosol)
   Genes: fabB or fabF

20. Acetyl-CoA ACP transacylase (ACOATA), EC 2.3.1.180, 2.3.1.85, 2.3.1.86, 2.3.1.179, 2.3.1.-, 2.3.1.38, 2.3.1.41
   Acyl carrier protein + Acetyl-CoA <-> Acetyl-ACP + CoA  (cytosol)
   Genes: acpP and fabH

21. Malonyl-ACP decarboxylase (MACPD), EC 4.1.1.87
   H+ + Malonyl-[acyl-carrier protein] -> Acetyl-ACP + CO2  (cytosol)
   Genes: fabB

22. Beta-ketoacyl-ACP synthase (2) (KAS15), EC 2.3.1.180
   Acetyl-CoA + H+ + Malonyl-[acyl-carrier protein] -> Acetoacetyl-ACP + CO2 + CoA  (cytosol)
   Genes: fabH

23. Acetyl-CoA C-acyltransferase (tetradecanoyl-CoA) (r) (ACACT7r), EC 2.3.1.9, 2.3.1.16, 2.3.1.155
   Acetyl-CoA + Tetradecanoyl-CoA (n-C14:0CoA) <-> 3-Oxohexadecanoyl-CoA + CoA  (cytosol)
   Genes: fadI or fadA

24. 3-hydroxyacyl-CoA dehydrogenase (3-oxohexadecanoyl-CoA) (HACD7), EC 1.1.1.35, 1.1.1.211
   3-Oxohexadecanoyl-CoA + H+ + NADH <-> (S)-3-Hydroxyhexadecanoyl-CoA + NAD+  (cytosol)
   Genes: fadJ or fadB

25. 3-hydroxyacyl-CoA dehydratase (3-hydroxyhexadecanoyl-CoA) (ECOAH7), EC 4.2.1.17, 4.2.1.74
   (S)-3-Hydroxyhexadecanoyl-CoA <-> H2O + Trans-Hexadec-2-enoyl-CoA  (cytosol)
   Genes: fadJ or fadB

26. Acyl-CoA dehydrogenase (hexadecanoyl-CoA) (ACOAD7f), EC 1.3.99.3, 1.3.8.9, 1.3.99.-, 1.3.3.6, 1.3.8.8, 1.3.8.7
   FAD + Palmitoyl-CoA (n-C16:0CoA) <-> FADH2 + Trans-Hexadec-2-enoyl-CoA  (cytosol)
   Genes: fadE

27. 3-cis-2-trans-enoyl-CoA isomerase (CTECOAI7), EC 5.3.3.8
   Hexadecenoyl-CoA (n-C16:1CoA) <-> Trans-Hexadec-2-enoyl-CoA  (cytosol)
   Genes: fadB

28. Acetyl-CoA C-acyltransferase (butanoyl-CoA) (r) (ACACT2r), EC 2.3.1.9, 2.3.1.16
   Acetyl-CoA + Butanoyl-CoA <-> 3-Oxohexanoyl-CoA + CoA  (cytosol)
   Genes: fadI or fadA

29. 3-hydroxyacyl-CoA dehydrogenase (3-oxohexanoyl-CoA) (HACD2), EC 1.1.1.35, 1.1.1.211
   3-Oxohexanoyl-CoA + H+ + NADH <-> (S)-3-Hydroxyhexanoyl-CoA + NAD+  (cytosol)
   Genes: fadB or fadJ

30. Acetyl-CoA C-acyltransferase (hexanoyl-CoA) (r) (ACACT3r), EC 2.3.1.9
   Acetyl-CoA + Hexanoyl-CoA (n-C6:0CoA) <-> 3-Oxooctanoyl-CoA + CoA  (cytosol)
   Genes: fadI or fadA

31. 3-hydroxyacyl-CoA dehydrogenase (3-oxooctanoyl-CoA) (HACD3), EC 1.1.1.35, 1.1.1.211
   3-Oxooctanoyl-CoA + H+ + NADH <-> (S)-3-Hydroxyoctanoyl-CoA + NAD+  (cytosol)
   Genes: fadB or fadJ

32. Acetyl-CoA C-acyltransferase (octanoyl-CoA) (r) (ACACT4r), EC 2.3.1.9, 2.3.1.16
   Acetyl-CoA + Octanoyl-CoA (n-C8:0CoA) <-> 3-Oxodecanoyl-CoA + CoA  (cytosol)
   Genes: fadI or fadA

33. 3-hydroxyacyl-CoA dehydrogenase (3-oxodecanoyl-CoA) (HACD4), EC 1.1.1.35, 1.1.1.211
   3-Oxodecanoyl-CoA + H+ + NADH <-> (S)-3-Hydroxydecanoyl-CoA + NAD+  (cytosol)
   Genes: fadB or fadJ

34. Acetyl-CoA C-acyltransferase (decanoyl-CoA) (r) (ACACT5r), EC 2.3.1.9
   Acetyl-CoA + Decanoyl-CoA (n-C10:0CoA) <-> 3-Oxododecanoyl-CoA + CoA  (cytosol)
   Genes: fadA or fadI

35. 3-hydroxyacyl-CoA dehydrogenase (3-oxododecanoyl-CoA) (HACD5), EC 1.1.1.35, 1.1.1.211
   3-Oxododecanoyl-CoA + H+ + NADH <-> (S)-3-Hydroxydodecanoyl-CoA + NAD+  (cytosol)
   Genes: fadB or fadJ

36. Acetyl-CoA C-acyltransferase (dodecanoyl-CoA) (r) (ACACT6r), EC 2.3.1.9, 2.3.1.16
   Acetyl-CoA + Dodecanoyl-CoA (n-C12:0CoA) <-> 3-Oxotetradecanoyl-CoA + CoA  (cytosol)
   Genes: fadI or fadA

37. 3-hydroxyacyl-CoA dehydrogenase (3-oxotetradecanoyl-CoA) (HACD6), EC 1.1.1.35, 1.1.1.211
   3-Oxotetradecanoyl-CoA + H+ + NADH <-> (S)-3-Hydroxytetradecanoyl-CoA + NAD+  (cytosol)
   Genes: fadB or fadJ

38. Acetyl-CoA C-acetyltransferase (ACACT1r), EC 2.3.1.9
   2 Acetyl-CoA <-> Acetoacetyl-CoA + CoA  (cytosol)
   Genes: atoB or fadI or fadA

39. 3-hydroxyacyl-CoA dehydrogenase (acetoacetyl-CoA) (HACD1), EC 1.1.1.35
   Acetoacetyl-CoA + H+ + NADH <-> (S)-3-Hydroxybutanoyl-CoA + NAD+  (cytosol)
   Genes: fadB or fadJ

40. 3-hydroxyacyl-CoA dehydratase (3-hydroxybutanoyl-CoA) (ECOAH1), EC 4.2.1.150, 4.2.1.17, 4.2.1.55
   (S)-3-Hydroxybutanoyl-CoA <-> Crotonoyl-CoA + H2O  (cytosol)
   Genes: fadJ or fadB

41. Acyl-CoA dehydrogenase (butanoyl-CoA) (ACOAD1fr)
   Crotonoyl-CoA + FADH2 -> Butanoyl-CoA + FAD  (cytosol)
   Genes: ydiO

42. Acyl-CoA dehydrogenase (butanoyl-CoA) (ACOAD1f), EC 1.3.99.3, 1.3.8.1, 1.3.99.-, 1.3.3.6, 1.3.8.7
   Butanoyl-CoA + FAD -> Crotonoyl-CoA + FADH2  (cytosol)
   Genes: fadE

43. Acetyl-CoA:oxalate CoA-transferase (ACOXT)
   Acetyl-CoA + Oxalate <-> Acetate + Oxalyl-CoA  (cytosol)
   Genes: yfdE

Genes: fadJ, fadB, accD, accB, accC, accA, fabB, fabF, acpP, fabD, fabH, fadI, fadA, atoB, fadE, ydiO, yfdE